Geraniol degradation in Mycobacterium gordonae
Subsystem of 1778.15 (emmamglass/ProbioticsAndWomensHealth), a genome-scale metabolic model of Mycobacterium gordonae. It holds 8 reactions and 58 genes.
The model file names no subsystems; reactions are grouped by the subsystem or pathway that their identifiers have in BiGG, VMH, KEGG or MetaCyc, so a group may be only a fragment of its pathway.
Identifiers like mxe:MYXE_40140 are KEGG genes, often of other species, which seem to stand in for this genome's matching genes.

reaction | equation | compartment | EC | gene rule | PMID
3-hydroxy-5-methylhex-4-enoyl-CoA hydro-lyase | (2E)-5-Methylhexa-2,4-dienoyl-CoA + H2O ⇌ 3-Hydroxy-5-methylhex-4-enoyl-CoA | cytosol | 4.2.1.-, 4.2.1.17 | mxe:MYXE_40140 or mao:MAP4_1428 or mxe:MYXE_24720 or amq:AMETH_1832 or mul:MUL_0713 or mnv:MNVI_45510 or mnv:MNVI_05630 or mmv:MYCMA_0431 or mkn:MKAN_19490 or mcht:MCHIJ_42380 or mfj:MFLOJ_41210 or mcx:BN42_20180 or mmal:CKJ54_02815 or mul:MUL_0236 or mcb:Mycch_5592 or amah:DLM_1807 or mthn:4412656_03735 or mmi:MMAR_4536 or mid:MIP_05294 or mpa:MAP_1486c or mfj:MFLOJ_30940 or mrh:MycrhN_0130 or mkn:MKAN_13990 or mmc:Mmcs_3540 or mrh:MycrhN_6069 or mcz:BN45_51058 or mli:MULP_04610 or spkc:KC8_16445 or mkn:MKAN_08175 or mrh:MycrhN_0133 or mfj:MFLOJ_42900 or mav:MAV_3307 or mmi:MMAR_4676 or mcz:BN45_60020 or myo:OEM_12080 or mav:MAV_2954 or mmi:MMAR_2863 or sdf:ACG33_12435 or mfj:MFLOJ_40860 or mcq:BN44_80035 or msm:MSMEG_5639 or mmal:CKJ54_03765 or sdv:BN159_8180 or mye:AB431_25565 or mmi:MMAR_0465 | -
3-hydroxy-5-methylhex-4-enoyl-CoA:NAD+ oxidoreductase | NAD + 3-Hydroxy-5-methylhex-4-enoyl-CoA ⇌ 5-Methyl-3-oxo-4-hexenoyl-CoA + NADH + H+ | cytosol | 1.1.1.35 | mmi:MMAR_4676 | -
3-methylcrotonyl-CoA:acetyl-CoA C-acyltransferase | 5-Methyl-3-oxo-4-hexenoyl-CoA + CoA ⇌ Acetyl-CoA + Dimethylacryloyl-CoA | cytosol | 2.3.1.-, 2.3.1.16 | mit:OCO_20840 or mcb:Mycch_5590 or mkn:MKAN_09965 or mce:MCAN_28181 or tsv:DSM104635_03035 or mmal:CKJ54_19175 or mfj:MFLOJ_47960 | -
7-methyl-3-oxo-6-octenoyl-CoA:acetyl-CoA C-acyltransferase | 7-Methyl-3-oxo-6-octenoyl-CoA + CoA ⇌ 5-Methylhex-4-enoyl-CoA + Acetyl-CoA | cytosol | 2.3.1.-, 2.3.1.16 | mit:OCO_20840 or mcb:Mycch_5590 or mkn:MKAN_09965 or mce:MCAN_28181 or tsv:DSM104635_03035 or mmal:CKJ54_19175 or mfj:MFLOJ_47960 | -
rxn07876 | (R)-(+)-Citronellal + H2O + NAD ⇌ Citronellate + NADH + 2 H+ | cytosol | 1.2.1.- | mit:OCO_40340 or rop:ROP_34130 or fre:Franean1_6842 | -
citronellyl-CoA ligase | Citronellate + ATP + CoA → Citronellyl-CoA + PPi + AMP + H+ | cytosol | 6.2.1.- | pcg:AXG94_07695 or oai:OLEAN_C16550 | -
rxn07885 | (S)-(-)-Citronellal + H2O + NAD ⇌ NADH + 2 H+ + Citronellate | cytosol | 1.2.1.- | mit:OCO_40340 or rop:ROP_34130 or fre:Franean1_6842 | -
3-Hydroxy-3-(4-Methylpent-3-En-1-Yl)Glutaryl-Coa Acetate-Lyase (7-Methyl-3-Oxooct-6-Enoyl-Coa-Forming) | 3-Hydroxy-3-(4-methylpent-3-en-1-yl)glutaryl-CoA ⇌ 7-Methyl-3-oxo-6-octenoyl-CoA + Acetate | cytosol | 4.1.3.26, 4.1.3.4 | mmal:CKJ54_18410 | -